Cardiolipin Biosynthesis CL(18:0/18:0/18:1(9Z)/20:4(5Z,8Z,11Z,14Z)) (SMP0093515, PW094536)

Organism: Rattus norvegicus
Category: Metabolic

Description:
Cardiolipin (CL) is an important component of the inner mitochondrial membrane where it constitutes about 20% of the total lipid composition. It is essential for the optimal function of numerous enzymes that are involved in mitochondrial energy metabolism (Wikipedia). Cardiolipin biosynthesis occurs mainly in the mitochondria, but there also exists an alternative synthesis route for CDP-diacylglycerol that takes place in the endoplasmic reticulum. This second route may supplement this pathway. All membrane-localized enzymes are coloured dark green in the image. First, dihydroxyacetone phosphate (or glycerone phosphate) from glycolysis is used by the cytosolic enzyme glycerol-3-phosphate dehydrogenase [NAD(+)] to synthesize sn-glycerol 3-phosphate. Second, the mitochondrial outer membrane enzyme glycerol-3-phosphate acyltransferase esterifies an acyl-group to the sn-1 position of sn-glycerol 3-phosphate to form 1-acyl-sn-glycerol 3-phosphate (lysophosphatidic acid or LPA). Third, the enzyme 1-acyl-sn-glycerol-3-phosphate acyltransferase converts LPA into phosphatidic acid (PA or 1,2-diacyl-sn-glycerol 3-phosphate) by esterifying an acyl-group to the sn-2 position of the glycerol backbone. PA is then transferred to the inner mitochondrial membrane to continue cardiolipin synthesis. Fourth, magnesium-dependent phosphatidate cytidylyltransferase catalyzes the conversion of PA into CDP-diacylglycerol. Fifth, CDP-diacylglycerol--glycerol-3-phosphate 3-phosphatidyltransferase synthesizes phosphatidylglycerophosphate (PGP). Sixth, phosphatidylglycerophosphatase and protein-tyrosine phosphatase dephosphorylates PGP to form phosphatidylglycerol (PG). Last, cardiolipin synthase catalyzes the synthesis of cardiolipin by transferring a phosphatidyl group from a second CDP-diacylglycerol to PG. It requires a divalent metal cation cofactor.

Proteins:
Phosphatidate cytidylyltransferase (Cds2, G3V8W2); Phosphatidylglycerophosphatase and protein-tyrosine phosphatase 1 (Ptpmt1, G3V7B6); CDP-diacylglycerol--glycerol-3-phosphate 3-phosphatidyltransferase (Pgs1, D4A5W8); Cardiolipin synthase (CMP-forming) (Crls1, Q5U2V5); Glycerol-3-phosphate dehydrogenase [NAD(+)] (Gpd1l, D3ZAP9); Glycerol-3-phosphate acyltransferase 2, mitochondrial (Gpat2, D3ZI76); 1-acylglycerol-3-phosphate O-acyltransferase 1

Metabolites:
CDP-DG(18:0/18:0); CDP-DG(18:1(9Z)/20:4(5Z,8Z,11Z,14Z)); CL(18:0/18:0/18:1(9Z)/20:4(5Z,8Z,11Z,14Z)); Coenzyme A; Cytidine monophosphate; Cytidine triphosphate; Dihydroxyacetone phosphate; Glycerol 3-phosphate; Hydrogen Ion; LPA(18:0/0:0); NAD; NADH; PA(18:0/18:0); PG(18:0/18:0); PGP(18:0/18:0); Phosphate; Pyrophosphate; Stearoyl-CoA; Water

Reactions:
1. NADH + Dihydroxyacetone phosphate + Hydrogen Ion => NAD + Glycerol 3-phosphate; catalysed by Glycerol-3-phosphate dehydrogenase [NAD(+)], cytoplasmic (Gpd1l)
2. Stearoyl-CoA + Glycerol 3-phosphate => Coenzyme A + LPA(18:0/0:0); catalysed by Glycerol-3-phosphate acyltransferase 2, mitochondrial (Gpat2)
3. Stearoyl-CoA + LPA(18:0/0:0) => Coenzyme A + PA(18:0/18:0); catalysed by 1-acylglycerol-3-phosphate O-acyltransferase 1
4. Transport: PA(18:0/18:0) [Mitochondrial Outer Membrane] => PA(18:0/18:0) [Mitochondrial Inner Membrane]
5. Cytidine triphosphate + PA(18:0/18:0) => Pyrophosphate + CDP-DG(18:0/18:0); catalysed by Phosphatidate cytidylyltransferase (Cds2); EC 2.7.7.41
6. CDP-DG(18:0/18:0) + Glycerol 3-phosphate => Cytidine monophosphate + PGP(18:0/18:0); catalysed by CDP-diacylglycerol--glycerol-3-phosphate 3-phosphatidyltransferase (Pgs1); EC 2.7.8.5
7. Water + PGP(18:0/18:0) => PG(18:0/18:0) + Phosphate; catalysed by Phosphatidylglycerophosphatase and protein-tyrosine phosphatase 1 (Ptpmt1)
8. PG(18:0/18:0) + CDP-DG(18:1(9Z)/20:4(5Z,8Z,11Z,14Z)) => Cytidine monophosphate + CL(18:0/18:0/18:1(9Z)/20:4(5Z,8Z,11Z,14Z)); catalysed by Cardiolipin synthase (CMP-forming) (Crls1)

Linked pathways:
Glycolysis via Dihydroxyacetone phosphate